Pathway: Lysine degradation - Bacillus subtilis PY79
KEGG pathway bsp00310
Organism: Bacillus subtilis PY79 (Prokaryotes > Bacteria > Bacilli > Bacillus)
The steps and any description are KEGG's general ones. This genome's genes are matched to them by orthology.
Only part of this genome's gene assignments is listed here.
Class: Metabolism > Amino acid metabolism

Reactions
* 5-Aminopentanoate <=> 5-Oxopentanoate. 5-Aminopentanoate + 2-Oxoglutarate <=> 5-Oxopentanoate + L-Glutamate (R02274, EC 2.6.1.48). Catalysed by 4-aminobutyrate aminotransferase / (S)-3-amino-2-methylpropionate transaminase / 5-aminovalerate transaminase: U712_02025.
* 5-Oxopentanoate <=> Glutarate. 5-Oxopentanoate + NAD+ + H2O <=> Glutarate + NADH + H+ (R02401, EC 1.2.1.20). Catalysed by succinate-semialdehyde dehydrogenase / glutarate-semialdehyde dehydrogenase: U712_02030.
* Acetoacetyl-CoA => Acetyl-CoA. 2 Acetyl-CoA <=> CoA + Acetoacetyl-CoA (R00238, EC 2.3.1.9). Catalysed by acetyl-CoA C-acetyltransferase: U712_05285, U712_11780.
* L-Lysine <=> D-Lysine (R00460, EC 5.1.1.10). Catalysed by amino-acid racemase: U712_17235.
* [Dihydrolipoyllysine-residue succinyltransferase] S-glutaryldihydrolipoyllysine => Glutaryl-CoA. Glutaryl-CoA + Enzyme N6-(dihydrolipoyl)lysine <=> CoA + [Dihydrolipoyllysine-residue succinyltransferase] S-glutaryldihydrolipoyllysine (R02571, EC 2.3.1.61). Catalysed by 2-oxoglutarate dehydrogenase E2 component (dihydrolipoamide succinyltransferase): U712_10205.
* Enzyme N6-(dihydrolipoyl)lysine => Enzyme N6-(lipoyl)lysine. Enzyme N6-(dihydrolipoyl)lysine + NAD+ <=> Enzyme N6-(lipoyl)lysine + NADH + H+ (R07618, EC 1.8.1.4). Catalysed by dihydrolipoyl dehydrogenase: U712_04100, U712_07680, U712_11725.
* L-Lysine <=> (3S)-3,6-Diaminohexanoate (R00461, EC 5.4.3.2). Catalysed by lysine 2,3-aminomutase: U712_10400.
* Acetoacetate + Butanoyl-CoA => Acetoacetyl-CoA. Butanoyl-CoA + Acetoacetate <=> Butanoic acid + Acetoacetyl-CoA (R01365, EC 2.8.3.9). Catalysed by acetate CoA/acetoacetate CoA-transferase alpha subunit: U712_10420; acetate CoA/acetoacetate CoA-transferase beta subunit: U712_10415.
* D-Lysine <=> 6-Amino-2-oxohexanoate. D-Lysine + 2-Oxo acid <=> 6-Amino-2-oxohexanoate + D-Amino acid (R02851, EC 2.6.1.21). Catalysed by D-alanine transaminase: U712_04920.
* 4-Trimethylammoniobutanal => 4-Trimethylammoniobutanoate. 4-Trimethylammoniobutanal + NAD+ + H2O <=> 4-Trimethylammoniobutanoate + NADH + H+ (R03283, EC 1.2.1.3). Catalysed by aldehyde dehydrogenase (NAD+): U712_10180, U712_19145, U712_19615, U712_20165.
